One subsystem of AGORA2 Streptococcus pneumoniae GA18068, a genome-scale metabolic model of Streptococcus pneumoniae GA18068, version 2.01: 5 reactions and 3 genes.

1. Alanyl Aminopeptidase (Cys-Gly), EC 3.4.11.1, 3.4.11.2, 3.4.11.23, 3.4.13.-, 3.4.13.18
   L-cysteinylglycine + Water → L-cysteine + Glycine  (cytosol)
   Genes: CN40_RS08350 or CN40_RS04110

2. Gamma-Glutamylcysteine Synthetase, EC 6.3.2.2
   ATP + L-cysteine + L-glutamate → ADP + gamma-L-Glutamyl-L-cysteine + proton + hydrogenphosphate  (cytosol)

3. Glutathione Synthetase, EC 6.3.2.3
   ATP + gamma-L-Glutamyl-L-cysteine + Glycine → ADP + Reduced glutathione + proton + hydrogenphosphate  (cytosol)

4. glutathione disulfide reductase, EC 1.8.1.7
   2 Reduced glutathione + Nicotinamide adenine dinucleotide phosphate ⇌ Oxidized glutathione + proton + Nicotinamide adenine dinucleotide phosphate - reduced  (cytosol)
   Genes: CN40_RS06895

5. Gamma-glutamyltransferase, EC 2.3.2.2
   L-cysteinylglycine + L-glutamate → Reduced glutathione + Water  (cytosol)

Genes: CN40_RS08350, CN40_RS04110, CN40_RS06895

Subsystem: Glutathione metabolism